NT5040 (franciscozorrilla/melanie_screen_GEMs): Pyrimidine catabolism
Organism: an organism or community that the file does not name
3 reactions and 2 genes.
The model file names no subsystems; reactions are grouped by the subsystem or pathway that their identifiers have in BiGG, VMH, KEGG or MetaCyc, so a group may be only a fragment of its pathway.

1. Dihydropyrimidinase (5,6-dihydrouracil) (DHPM1), EC 3.5.2.2
   5,6-dihydrouracil + H2O → H+ + N-Carbamoyl-beta-alanine  (cytosol)

2. B-ureidopropionase (UPPN), EC 3.5.1.6
   2 H+ + H2O + N-Carbamoyl-beta-alanine → Beta-Alanine + CO2 + Ammonium  (cytosol)
   Genes: NZ_DS499546_1_63

3. Dihydrouracil dehydrogenase (NADP) (DURAD), EC 1.3.1.2
   5,6-dihydrouracil + NADP+ ⇌ H+ + NADPH + Uracil  (cytosol)
   Genes: NZ_DS499546_1_12